# Biosynthesis of secondary metabolites - Croceibacterium atlanticum (part 3 of 3)
KEGG pathway aay01110
Organism: Croceibacterium atlanticum (Prokaryotes > Bacteria > Alphaproteobacteria > Croceibacterium)
Genes are placed on KEGG's reference pathway by orthology. The organism may not use every step.

## Further reactions
* Phosphatidylcholine <=> (9Z,12Z,15Z)-Octadecatrienoic acid. Phosphatidylcholine + H2O <=> 1-Acyl-sn-glycero-3-phosphocholine + (9Z,12Z,15Z)-Octadecatrienoic acid (R07859, EC 3.1.1.4). Catalysed by phospholipase A1/A2: WYH_00781.
* Phosphatidylcholine <=> (9Z,12Z,15Z)-Octadecatrienoic acid. Phosphatidylcholine + H2O <=> 2-Acyl-sn-glycero-3-phosphocholine + (9Z,12Z,15Z)-Octadecatrienoic acid (R07860, EC 3.1.1.32). Catalysed by phospholipase A1/A2: WYH_00781.
* Phosphatidylethanolamine <=> 1,2-Diacyl-sn-glycerol. Phosphatidylethanolamine + H2O <=> 1,2-Diacyl-sn-glycerol + Ethanolamine phosphate (R02052, EC 3.1.4.3). Catalysed by phospholipase C: plcN.
* ADP <=> ATP. ATP + NDP <=> ADP + Nucleoside triphosphate (R00331, EC 2.7.4.6). Catalysed by nucleoside-diphosphate kinase: ndk (WYH_01119).
* L-Glutamate 5-semialdehyde <=> L-Glutamyl 5-phosphate. L-Glutamate 5-semialdehyde + Orthophosphate + NADP+ <=> L-Glutamyl 5-phosphate + NADPH + H+ (R03313, EC 1.2.1.41). Catalysed by glutamate-5-semialdehyde dehydrogenase: proA_2 (WYH_02338).
* N-Acetyl-L-glutamate 5-semialdehyde <=> N-Acetyl-L-glutamate 5-phosphate. N-Acetyl-L-glutamate 5-semialdehyde + Orthophosphate + NADP+ <=> N-Acetyl-L-glutamate 5-phosphate + NADPH + H+ (R03443, EC 1.2.1.38). Catalysed by N-acetyl-gamma-glutamyl-phosphate reductase: argC (WYH_01371).
* L-Ornithine <=> Putrescine. L-Ornithine <=> Putrescine + CO2 (R00670, EC 4.1.1.17). Catalysed by ornithine decarboxylase: ldc (WYH_00749).
* sn-Glycerol 3-phosphate <=> Glycerone phosphate. sn-Glycerol 3-phosphate + NAD+ <=> Glycerone phosphate + NADH + H+ (R00842, EC 1.1.1.94). Catalysed by glycerol-3-phosphate dehydrogenase (NAD(P)+): gpsA (WYH_03232).
* sn-Glycerol 3-phosphate <=> Glycerone phosphate. sn-Glycerol 3-phosphate + NADP+ <=> Glycerone phosphate + NADPH + H+ (R00844, EC 1.1.1.94). Catalysed by glycerol-3-phosphate dehydrogenase (NAD(P)+): gpsA.
* sn-Glycerol 3-phosphate <=> 1-Acyl-sn-glycerol 3-phosphate. Acyl phosphate + sn-Glycerol 3-phosphate <=> 1-Acyl-sn-glycerol 3-phosphate + Orthophosphate (R12241, EC 2.3.1.275). Catalysed by acyl phosphate:glycerol-3-phosphate acyltransferase: plsY (WYH_00743).
* D-Ribulose 5-phosphate <=> D-Xylulose 5-phosphate (R01529, EC 5.1.3.1). Catalysed by ribulose-phosphate 3-epimerase: rpe (WYH_02179).
* 2-Polyprenyl-6-methoxyphenol <=> 2-Polyprenyl-6-methoxy-1,4-benzoquinone. 2-Polyprenyl-6-methoxyphenol + Oxygen <=> 2-Polyprenyl-6-methoxy-1,4-benzoquinone + H2O (R08773, EC 1.14.13.-). Catalysed by 2-octaprenyl-6-methoxyphenol hydroxylase: ubiH.
* 2-Polyprenyl-6-methoxy-1,4-benzoquinone <=> 2-Polyprenyl-3-methyl-6-methoxy-1,4-benzoquinone. 2-Polyprenyl-6-methoxy-1,4-benzoquinone + S-Adenosyl-L-methionine <=> 2-Polyprenyl-3-methyl-6-methoxy-1,4-benzoquinone + S-Adenosyl-L-homocysteine (R08774). Catalysed by demethylmenaquinone methyltransferase / 2-methoxy-6-polyprenyl-1,4-benzoquinol methylase: ubiE_2.
* 2-Polyprenyl-3-methyl-6-methoxy-1,4-benzoquinone <=> 2-Polyprenyl-3-methyl-5-hydroxy-6-methoxy-1,4-benzoquinone. 2-Polyprenyl-3-methyl-6-methoxy-1,4-benzoquinone + Reduced acceptor + Oxygen <=> 2-Polyprenyl-3-methyl-5-hydroxy-6-methoxy-1,4-benzoquinone + Acceptor + H2O (R08775, EC 1.14.13.-). Catalysed by 3-demethoxyubiquinol 3-hydroxylase: coq7.
* D-Fructose 6-phosphate <=> D-Fructose 1,6-bisphosphate. ATP + D-Fructose 6-phosphate <=> ADP + D-Fructose 1,6-bisphosphate (R00756, EC 2.7.1.11). Catalysed by 6-phosphofructokinase 2: pfkB_1 (WYH_02108), pfkB_2 (WYH_02526).
* D-Fructose 1,6-bisphosphate <=> Glycerone phosphate + D-Glyceraldehyde 3-phosphate (R01068, EC 4.1.2.13). Catalysed by fructose-bisphosphate aldolase, class I: fda_1 (WYH_00360), fda_2 (WYH_02549).
* D-Glyceraldehyde 3-phosphate <=> Glycerone phosphate (R01015, EC 5.3.1.1). Catalysed by triosephosphate isomerase (TIM): tpiA (WYH_00597).
* D-Glyceraldehyde 3-phosphate <=> 3-Phospho-D-glyceroyl phosphate. D-Glyceraldehyde 3-phosphate + Orthophosphate + NAD+ <=> 3-Phospho-D-glyceroyl phosphate + NADH + H+ (R01061, EC 1.2.1.12, 1.2.1.59). Catalysed by glyceraldehyde 3-phosphate dehydrogenase (phosphorylating): gap1 (WYH_00357); glyceraldehyde-3-phosphate dehydrogenase (NAD(P)+) (phosphorylating): WYH_02517.
* D-Glyceraldehyde 3-phosphate <=> 3-Phospho-D-glyceroyl phosphate. D-Glyceraldehyde 3-phosphate + Orthophosphate + NADP+ <=> 3-Phospho-D-glyceroyl phosphate + NADPH + H+ (R01063, EC 1.2.1.59). Catalysed by glyceraldehyde-3-phosphate dehydrogenase (NAD(P)+) (phosphorylating): WYH_02517.
* D-Glyceraldehyde 3-phosphate + D-Fructose 6-phosphate <=> D-Erythrose 4-phosphate + D-Xylulose 5-phosphate. D-Fructose 6-phosphate + D-Glyceraldehyde 3-phosphate <=> D-Erythrose 4-phosphate + D-Xylulose 5-phosphate (R01067, EC 2.2.1.1). Catalysed by transketolase: tktA (WYH_00356).
* D-Glyceraldehyde 3-phosphate + Sedoheptulose 7-phosphate <=> D-Xylulose 5-phosphate + D-Ribose 5-phosphate. Sedoheptulose 7-phosphate + D-Glyceraldehyde 3-phosphate <=> D-Ribose 5-phosphate + D-Xylulose 5-phosphate (R01641, EC 2.2.1.1). Catalysed by transketolase: tktA.
* D-Ribose 5-phosphate <=> 5-Phospho-alpha-D-ribose 1-diphosphate. ATP + D-Ribose 5-phosphate <=> AMP + 5-Phospho-alpha-D-ribose 1-diphosphate (R01049, EC 2.7.6.1). Catalysed by ribose-phosphate pyrophosphokinase: prs_1 (WYH_02417), prs_2 (WYH_02518).
* D-Ribose 5-phosphate <=> D-Ribulose 5-phosphate (R01056, EC 5.3.1.6). Catalysed by ribose 5-phosphate isomerase B: rpiB (WYH_00416).
* D-Glyceraldehyde 3-phosphate + Sedoheptulose 7-phosphate <=> D-Erythrose 4-phosphate + D-Fructose 6-phosphate. Sedoheptulose 7-phosphate + D-Glyceraldehyde 3-phosphate <=> D-Erythrose 4-phosphate + D-Fructose 6-phosphate (R08575, EC 2.2.1.2). Catalysed by transaldolase: tal (WYH_00944).
* D-Fructose 6-phosphate <=> D-Fructose 1,6-bisphosphate. D-Fructose 1,6-bisphosphate + H2O <=> D-Fructose 6-phosphate + Orthophosphate (R00762, EC 3.1.3.11). Catalysed by fructose-1,6-bisphosphatase II / sedoheptulose-1,7-bisphosphatase: glpX (WYH_02416).
* 2-Oxoadipate <=> Glutaryl-CoA. 2-Oxoadipate + CoA + NAD+ <=> Glutaryl-CoA + CO2 + NADH + H+ (R01933, EC 1.2.1.-). Catalysed by dihydrolipoyl dehydrogenase: lpd3, lpd_1, lpd_2; 2-oxoglutarate dehydrogenase E2 component (dihydrolipoamide succinyltransferase): sucB.
* Glutaryl-CoA <=> Crotonoyl-CoA. Glutaryl-CoA + Electron-transferring flavoprotein <=> Crotonoyl-CoA + Reduced electron-transferring flavoprotein + CO2 (R02488, EC 1.3.8.6). Catalysed by glutaryl-CoA dehydrogenase: mmgC_2 (WYH_03226).
* Indole <=> L-Tryptophan. L-Serine + Indole <=> L-Tryptophan + H2O (R00674, EC 4.2.1.20). Catalysed by tryptophan synthase alpha chain: trpA; tryptophan synthase beta chain: trpB.
* Agmatine <=> N-Carbamoylputrescine. Agmatine + H2O <=> N-Carbamoylputrescine + Ammonia (R01416, EC 3.5.3.12). Catalysed by agmatine deiminase: aguA (WYH_02118).
* Agmatine <=> N1-[(S)-3-amino-3-carboxypropyl]agmatine. N1-[(S)-3-amino-3-carboxypropyl]agmatine + NADP+ + H2O <=> Agmatine + L-Aspartate 4-semialdehyde + NADPH + H+ (R13291, EC 1.5.1.55). Catalysed by carboxyaminopropylagmatine dehydrogenase: WYH_00754.
* N1-[(S)-3-amino-3-carboxypropyl]agmatine <=> N1-(3-Aminopropyl)agmatine. N1-[(S)-3-amino-3-carboxypropyl]agmatine <=> N1-(3-Aminopropyl)agmatine + CO2 (R13284, EC 4.1.1.127). Catalysed by carboxyaminopropylagmatine decarboxylase: nspC (WYH_00752).
* Propanoyl-CoA <=> (S)-Methylmalonyl-CoA. ATP + Propanoyl-CoA + HCO3- <=> ADP + Orthophosphate + (S)-Methylmalonyl-CoA (R01859, EC 6.4.1.3). Catalysed by propionyl-CoA carboxylase alpha subunit: accA1_2 (WYH_03194); propionyl-CoA carboxylase beta subunit: accD5 (WYH_00730).
* Prephenate <=> 3-(4-Hydroxyphenyl)pyruvate. Prephenate + NAD+ <=> 3-(4-Hydroxyphenyl)pyruvate + CO2 + NADH + H+ (R01728, EC 1.3.1.12). Catalysed by cyclohexadieny/prephenate dehydrogenase: WYH_02768.
* Isocitrate <=> Oxalosuccinate. Isocitrate + NADP+ <=> Oxalosuccinate + NADPH + H+ (R01899, EC 1.1.1.42). Catalysed by isocitrate dehydrogenase: icd (WYH_00166).
* Oxalosuccinate <=> 2-Oxoglutarate. Oxalosuccinate <=> 2-Oxoglutarate + CO2 (R00268, EC 1.1.1.42). Catalysed by isocitrate dehydrogenase: icd.
* (S)-Malate <=> Fumarate. (S)-Malate <=> Fumarate + H2O (R01082, EC 4.2.1.2). Catalysed by fumarate hydratase, class I: fumB (WYH_02281); fumarate hydratase, class II: fumC (WYH_02973).
* D-Glucose 1-phosphate <=> alpha-D-Glucose 6-phosphate (R00959, EC 5.4.2.2). Catalysed by phosphoglucomutase: pgm (WYH_02546).
* alpha-D-Glucose 6-phosphate <=> beta-D-Glucose 6-phosphate (R02739, EC 5.3.1.9). Catalysed by glucose-6-phosphate isomerase: pgi (WYH_00735).
* beta-D-Glucose 6-phosphate <=> D-Glucono-1,5-lactone 6-phosphate. beta-D-Glucose 6-phosphate + NADP+ <=> D-Glucono-1,5-lactone 6-phosphate + NADPH + H+ (R02736, EC 1.1.1.363, 1.1.1.49). Catalysed by glucose-6-phosphate 1-dehydrogenase: zwf (WYH_01516).
* D-Glucono-1,5-lactone 6-phosphate <=> 6-Phospho-D-gluconate. D-Glucono-1,5-lactone 6-phosphate + H2O <=> 6-Phospho-D-gluconate (R02035, EC 3.1.1.31). Catalysed by 6-phosphogluconolactonase: pgl (WYH_03012).
* beta-D-Glucose 6-phosphate <=> D-Glucono-1,5-lactone 6-phosphate. beta-D-Glucose 6-phosphate + NAD+ <=> D-Glucono-1,5-lactone 6-phosphate + NADH + H+ (R10907, EC 1.1.1.363). Catalysed by glucose-6-phosphate 1-dehydrogenase: zwf.
* alpha-D-Glucose 6-phosphate <=> beta-D-Fructose 6-phosphate (R02740, EC 5.3.1.9). Catalysed by glucose-6-phosphate isomerase: pgi.
* alpha-D-Glucose 6-phosphate <=> D-Fructose 6-phosphate (R13199, EC 5.3.1.9). Catalysed by glucose-6-phosphate isomerase: pgi.
* D-Glucose 1-phosphate <=> D-Glucose 6-phosphate (R08639, EC 5.4.2.2). Catalysed by phosphoglucomutase: pgm.
* D-Glucose 6-phosphate <=> D-Glucose. ATP + D-Glucose <=> ADP + D-Glucose 6-phosphate (R00299, EC 2.7.1.2). Catalysed by glucokinase: glk (WYH_01518).
* D-Glucose <=> D-Glucono-1,5-lactone. D-Glucose + Ubiquinone <=> D-Glucono-1,5-lactone + Ubiquinol (R06620, EC 1.1.5.2). Catalysed by quinoprotein glucose dehydrogenase: quiA_1 (WYH_01145), quiA_3 (WYH_01157), sldA (WYH_01670).
* D-Glucose 6-phosphate <=> D-Fructose 6-phosphate (R00771, EC 5.3.1.9). Catalysed by glucose-6-phosphate isomerase: pgi.
* 1D-myo-Inositol 3-phosphate <=> myo-Inositol. 1D-myo-Inositol 3-phosphate + H2O <=> myo-Inositol + Orthophosphate (R01187, EC 3.1.3.25). Catalysed by myo-inositol-1(or 4)-monophosphatase: suhB_1 (WYH_00365), cysQ_1 (WYH_02370).
* L-Homoserine <=> O-Succinyl-L-homoserine. Succinyl-CoA + L-Homoserine <=> CoA + O-Succinyl-L-homoserine (R01777, EC 2.3.1.46). Catalysed by homoserine O-acetyltransferase/O-succinyltransferase: metX (WYH_02770).
* Succinate <=> Succinyl-CoA. ATP + Succinate + CoA <=> ADP + Orthophosphate + Succinyl-CoA (R00405, EC 6.2.1.5). Catalysed by succinyl-CoA synthetase alpha subunit: sucD (WYH_00116); succinyl-CoA synthetase beta subunit: sucC_1 (WYH_02369).
* Succinate <=> Fumarate. Quinone + Succinate <=> Hydroquinone + Fumarate (R02164, EC 1.3.5.1). Catalysed by succinate dehydrogenase flavoprotein subunit: sdhA (WYH_00266); succinate dehydrogenase iron-sulfur subunit: sdhB (WYH_00651); succinate dehydrogenase cytochrome b subunit: sdhC (WYH_00264); succinate dehydrogenase membrane anchor subunit: WYH_00265.
* Succinate <=> Succinyl-CoA. Succinyl-CoA + Acetate <=> Acetyl-CoA + Succinate (R10343, EC 2.8.3.18). Catalysed by succinyl-CoA:acetate CoA-transferase: cat1 (WYH_00538).
* L-Threonine <=> Glycine. L-Threonine <=> Glycine + Acetaldehyde (R00751, EC 4.1.2.48). Catalysed by threonine aldolase: ltaE (WYH_02386).
* L-Threonine <=> 2-Oxobutanoate. L-Threonine <=> 2-Oxobutanoate + Ammonia (R00996, EC 4.3.1.19). Catalysed by threonine dehydratase: psdht, tdcB.
* Links Echinenone and 3'-Hydroxyechinenone. Echinenone + 2 Reduced ferredoxin + H+ + Oxygen <=> 3'-Hydroxyechinenone + 2 Oxidized ferredoxin + H2O (R07561, EC 1.14.15.24). Catalysed by beta-carotene 3-hydroxylase: WYH_00011.
* Links 3'-Hydroxyechinenone and Adonixanthin. 3'-Hydroxyechinenone + 2 Reduced ferredoxin + H+ + Oxygen <=> Adonixanthin + 2 Oxidized ferredoxin + H2O (R07569, EC 1.14.15.24). Catalysed by beta-carotene 3-hydroxylase: WYH_00011.
* Echinenone <=> 3-Hydroxyechinenone. Echinenone + 2 Reduced ferredoxin + H+ + Oxygen <=> 3-Hydroxyechinenone + 2 Oxidized ferredoxin + H2O (R07562, EC 1.14.15.24). Catalysed by beta-carotene 3-hydroxylase: WYH_00011.
* 3-Hydroxyechinenone <=> Adonixanthin. 3-Hydroxyechinenone + 2 Reduced ferredoxin + H+ + Oxygen <=> Adonixanthin + 2 Oxidized ferredoxin + H2O (R07570, EC 1.14.15.24). Catalysed by beta-carotene 3-hydroxylase: WYH_00011.
* Penicillin <=> Penicilloic acid. Penicillin + H2O <=> Penicilloic acid (R06363, EC 3.5.2.6). Catalysed by beta-lactamase class A: per1 (WYH_02622).
* Fe-coproporphyrin III <=> Coproporphyrin III. Fe-coproporphyrin III + 2 H+ <=> Coproporphyrin III + Fe2+ (R11329, EC 4.99.1.9). Catalysed by protoporphyrin/coproporphyrin ferrochelatase: hemH.
* Aminofructose 6-phosphate <=> Iminoerythrose 4-phosphate. Aminofructose 6-phosphate + D-Ribose 5-phosphate <=> Iminoerythrose 4-phosphate + Sedoheptulose 7-phosphate (R06590, EC 2.2.1.1). Catalysed by transketolase: tktA.
* AMP <=> ADP. ATP + AMP <=> 2 ADP (R00127, EC 2.7.4.3). Catalysed by adenylate kinase: adk (WYH_00100).
* IMP <=> 1-(5'-Phosphoribosyl)-5-formamido-4-imidazolecarboxamide. IMP + H2O <=> 1-(5'-Phosphoribosyl)-5-formamido-4-imidazolecarboxamide (R01127, EC 3.5.4.10). Catalysed by phosphoribosylaminoimidazolecarboxamide formyltransferase / IMP cyclohydrolase: purH (WYH_02177).
* IMP <=> Xanthosine 5'-phosphate. IMP + NAD+ + H2O <=> Xanthosine 5'-phosphate + NADH + H+ (R01130, EC 1.1.1.205). Catalysed by IMP dehydrogenase: guaB_1 (WYH_00278).
* Xanthosine 5'-phosphate <=> Xanthosine. Xanthosine 5'-phosphate + H2O <=> Xanthosine + Orthophosphate (R02719, EC 3.1.3.5). Catalysed by 5'-nucleotidase: nagD (WYH_02785); 5'/3'-nucleotidase: surE (WYH_01506).
* L-Asparagine <=> L-Aspartate. L-Asparagine + H2O <=> L-Aspartate + Ammonia (R00485, EC 3.5.1.1). Catalysed by L-asparaginase: ansA (WYH_03097).
* Sulfate <=> Adenylyl sulfate. ATP + Sulfate <=> Diphosphate + Adenylyl sulfate (R00529, EC 2.7.7.4). Catalysed by bifunctional enzyme CysN/CysC: cysNC (WYH_02984); sulfate adenylyltransferase subunit 2: cysD (WYH_02985).
* L-Asparagine <=> L-Aspartate. ATP + L-Aspartate + L-Glutamine + H2O <=> AMP + Diphosphate + L-Asparagine + L-Glutamate (R00578, EC 6.3.5.4). Catalysed by asparagine synthase (glutamine-hydrolysing): asnB (WYH_00653), asnO (WYH_01748).
* Ethanol <=> Acetaldehyde. Ethanol + NAD+ <=> Acetaldehyde + NADH + H+ (R00754, EC 1.1.1.1). Catalysed by S-(hydroxymethyl)glutathione dehydrogenase / alcohol dehydrogenase: flhA_1 (WYH_02781); alcohol dehydrogenase, propanol-preferring: adh (WYH_02661).
* 5-Phosphoribosylamine <=> 5-Phospho-alpha-D-ribose 1-diphosphate. 5-Phosphoribosylamine + Diphosphate + L-Glutamate <=> L-Glutamine + 5-Phospho-alpha-D-ribose 1-diphosphate + H2O (R01072, EC 2.4.2.14). Catalysed by amidophosphoribosyltransferase: purF (WYH_00289).
* L-Leucine <=> 4-Methyl-2-oxopentanoate. L-Leucine + H2O + NAD+ <=> 4-Methyl-2-oxopentanoate + Ammonia + NADH + H+ (R01088, EC 1.4.1.9). Catalysed by leucine dehydrogenase: ldh.
* L-Leucine <=> 4-Methyl-2-oxopentanoate. L-Leucine + 2-Oxoglutarate <=> 4-Methyl-2-oxopentanoate + L-Glutamate (R01090, EC 2.6.1.42). Catalysed by branched-chain amino acid aminotransferase: ilvE.
* alpha-D-Glucose <=> beta-D-Glucose (R01602, EC 5.1.3.3). Catalysed by aldose 1-epimerase: mro (WYH_02193).
* beta-D-Glucose <=> beta-D-Glucose 6-phosphate. ATP + beta-D-Glucose <=> ADP + beta-D-Glucose 6-phosphate (R01600, EC 2.7.1.2). Catalysed by glucokinase: glk.
* Apo-[acyl-carrier protein] <=> Acyl-carrier protein. CoA + Apo-[acyl-carrier protein] <=> Adenosine 3',5'-bisphosphate + Acyl-carrier protein (R01625, EC 2.7.8.7). Catalysed by holo-[acyl-carrier protein] synthase: acpS (WYH_01286).
* alpha-D-Glucose <=> alpha-D-Glucose 6-phosphate. ATP + alpha-D-Glucose <=> ADP + alpha-D-Glucose 6-phosphate (R01786, EC 2.7.1.2). Catalysed by glucokinase: glk.
* N-Acetylornithine <=> N-Acetyl-L-glutamate 5-semialdehyde. N-Acetylornithine + 2-Oxoglutarate <=> N-Acetyl-L-glutamate 5-semialdehyde + L-Glutamate (R02283, EC 2.6.1.11). Catalysed by acetylornithine/N-succinyldiaminopimelate aminotransferase: argD (WYH_02438).
* Prunasin <=> Mandelonitrile. Prunasin + H2O <=> Mandelonitrile + D-Glucose (R02558, EC 3.2.1.21). Catalysed by beta-glucosidase: bglX_1, bglX_2.
* (R,R)-Butane-2,3-diol <=> (R)-Acetoin. (R,R)-Butane-2,3-diol + NAD+ <=> (R)-Acetoin + NADH + H+ (R02946, EC 1.1.1.4). Catalysed by (R,R)-butanediol dehydrogenase / meso-butanediol dehydrogenase / diacetyl reductase: gutB (WYH_01550).
* Prunasin <=> Amygdalin. Prunasin + D-Glucose <=> Amygdalin + H2O (R02985, EC 3.2.1.21). Catalysed by beta-glucosidase: bglX_1, bglX_2.
* (S)-3-Hydroxybutanoyl-CoA <=> Crotonoyl-CoA. (S)-3-Hydroxybutanoyl-CoA <=> Crotonoyl-CoA + H2O (R03026, EC 4.2.1.17). Catalysed by enoyl-CoA hydratase: echA8 (WYH_01742).
* Links (S)-2-Methylbutanoyl-CoA and CoA. (S)-2-Methylbutanoyl-CoA + Enzyme N6-(dihydrolipoyl)lysine <=> CoA + [Dihydrolipoyllysine-residue (2-methylpropanoyl)transferase] S-(2-methylbutanoyl)dihydrolipoyllysine (R03174, EC 2.3.1.168). Catalysed by 2-oxoisovalerate dehydrogenase E2 component (dihydrolipoyl transacylase): bkdB (WYH_00349).
* 5-Phosphoribosylamine <=> 5'-Phosphoribosylglycinamide. ATP + 5-Phosphoribosylamine + Glycine <=> ADP + Orthophosphate + 5'-Phosphoribosylglycinamide (R04144, EC 6.3.4.13). Catalysed by phosphoribosylamine---glycine ligase: purD (WYH_02248).
* 5'-Phosphoribosylglycinamide <=> 5'-Phosphoribosyl-N-formylglycinamide. 10-Formyltetrahydrofolate + 5'-Phosphoribosylglycinamide <=> Tetrahydrofolate + 5'-Phosphoribosyl-N-formylglycinamide (R04325, EC 2.1.2.2). Catalysed by phosphoribosylglycinamide formyltransferase 1: purN (WYH_01117).
* 5'-Phosphoribosyl-N-formylglycinamide <=> 2-(Formamido)-N1-(5'-phosphoribosyl)acetamidine. ATP + 5'-Phosphoribosyl-N-formylglycinamide + L-Glutamine + H2O <=> ADP + Orthophosphate + 2-(Formamido)-N1-(5'-phosphoribosyl)acetamidine + L-Glutamate (R04463, EC 6.3.5.3). Catalysed by phosphoribosylformylglycinamidine synthase subunit PurS: WYH_01054; phosphoribosylformylglycinamidine synthase subunit PurQ / glutaminase: purQ; phosphoribosylformylglycinamidine synthase subunit PurL: purL (WYH_00400).
* 2-(Formamido)-N1-(5'-phosphoribosyl)acetamidine <=> Aminoimidazole ribotide. ATP + 2-(Formamido)-N1-(5'-phosphoribosyl)acetamidine <=> ADP + Orthophosphate + Aminoimidazole ribotide (R04208, EC 6.3.3.1). Catalysed by phosphoribosylformylglycinamidine cyclo-ligase: purM (WYH_01116).
* Aminoimidazole ribotide <=> 5-Carboxyamino-1-(5-phospho-D-ribosyl)imidazole. ATP + Aminoimidazole ribotide + HCO3- <=> ADP + Orthophosphate + 5-Carboxyamino-1-(5-phospho-D-ribosyl)imidazole (R07404, EC 6.3.4.18). Catalysed by 5-(carboxyamino)imidazole ribonucleotide synthase: purK (WYH_02378).
* 5-Carboxyamino-1-(5-phospho-D-ribosyl)imidazole <=> 1-(5-Phospho-D-ribosyl)-5-amino-4-imidazolecarboxylate (R07405, EC 5.4.99.18). Catalysed by 5-(carboxyamino)imidazole ribonucleotide mutase: purE (WYH_02379).
* 1-(5-Phospho-D-ribosyl)-5-amino-4-imidazolecarboxylate <=> 1-(5'-Phosphoribosyl)-5-amino-4-(N-succinocarboxamide)-imidazole. ATP + 1-(5-Phospho-D-ribosyl)-5-amino-4-imidazolecarboxylate + L-Aspartate <=> ADP + Orthophosphate + 1-(5'-Phosphoribosyl)-5-amino-4-(N-succinocarboxamide)-imidazole (R04591, EC 6.3.2.6). Catalysed by phosphoribosylaminoimidazole-succinocarboxamide synthase: purC (WYH_01052).
* 1-(5'-Phosphoribosyl)-5-amino-4-(N-succinocarboxamide)-imidazole <=> 1-(5'-Phosphoribosyl)-5-amino-4-imidazolecarboxamide. 1-(5'-Phosphoribosyl)-5-amino-4-(N-succinocarboxamide)-imidazole <=> Fumarate + 1-(5'-Phosphoribosyl)-5-amino-4-imidazolecarboxamide (R04559, EC 4.3.2.2). Catalysed by adenylosuccinate lyase: purB (WYH_00194).
* 1-(5'-Phosphoribosyl)-5-amino-4-imidazolecarboxamide <=> 1-(5'-Phosphoribosyl)-5-formamido-4-imidazolecarboxamide. 10-Formyltetrahydrofolate + 1-(5'-Phosphoribosyl)-5-amino-4-imidazolecarboxamide <=> Tetrahydrofolate + 1-(5'-Phosphoribosyl)-5-formamido-4-imidazolecarboxamide (R04560, EC 2.1.2.3). Catalysed by phosphoribosylaminoimidazolecarboxamide formyltransferase / IMP cyclohydrolase: purH.
* (2S,3S)-3-Hydroxy-2-methylbutanoyl-CoA <=> 2-Methylbut-2-enoyl-CoA. (2S,3S)-3-Hydroxy-2-methylbutanoyl-CoA <=> 2-Methylbut-2-enoyl-CoA + H2O (R04204, EC 4.2.1.17). Catalysed by enoyl-CoA hydratase: echA8.
* 2-Octaprenyl-6-methoxy-1,4-benzoquinone <=> 2-Octaprenyl-3-methyl-6-methoxy-1,4-benzoquinone. 2-Octaprenyl-6-methoxy-1,4-benzoquinone + S-Adenosyl-L-methionine <=> 2-Octaprenyl-3-methyl-6-methoxy-1,4-benzoquinone + S-Adenosyl-L-homocysteine (R04990). Catalysed by demethylmenaquinone methyltransferase / 2-methoxy-6-polyprenyl-1,4-benzoquinol methylase: ubiE_2.
* 2-Octaprenyl-3-methyl-5-hydroxy-6-methoxy-1,4-benzoquinone <=> Ubiquinone-8. 2-Octaprenyl-3-methyl-5-hydroxy-6-methoxy-1,4-benzoquinone + S-Adenosyl-L-methionine <=> Ubiquinone-8 + S-Adenosyl-L-homocysteine (R05614, EC 2.1.1.64). Catalysed by 2-polyprenyl-6-hydroxyphenyl methylase / 3-demethylubiquinone-9 3-methyltransferase: ubiG.
* Lathosterol <=> 7-Dehydrocholesterol. Lathosterol + 2 Ferrocytochrome b5 + Oxygen + 2 H+ <=> 7-Dehydrocholesterol + 2 Ferricytochrome b5 + 2 H2O (R07215, EC 1.14.19.20). Catalysed by Delta7-sterol 5-desaturase: WYH_02232.
* meso-2,3-Butanediol <=> (S)-Acetoin. meso-2,3-Butanediol + NAD+ <=> (S)-Acetoin + NADH + H+ (R10504, EC 1.1.1.-). Catalysed by (R,R)-butanediol dehydrogenase / meso-butanediol dehydrogenase / diacetyl reductase: gutB.
* UDP-glucose <=> D-Glucose 1-phosphate. UTP + D-Glucose 1-phosphate <=> Diphosphate + UDP-glucose (R00289, EC 2.7.7.9). Catalysed by UTP--glucose-1-phosphate uridylyltransferase: gtaB (WYH_02124).
* D-Fructose <=> D-Fructose 6-phosphate. ATP + D-Fructose <=> ADP + D-Fructose 6-phosphate (R00760, EC 2.7.1.4). Catalysed by fructokinase: gmuE (WYH_00346).
* UDP-glucose <=> alpha,alpha'-Trehalose 6-phosphate. UDP-glucose + alpha-D-Glucose 6-phosphate <=> UDP + alpha,alpha'-Trehalose 6-phosphate (R02737, EC 2.4.1.15). Catalysed by trehalose 6-phosphate synthase: otsA_1 (WYH_00756), otsA_2 (WYH_02736).
* alpha,alpha'-Trehalose 6-phosphate <=> alpha,alpha-Trehalose. alpha,alpha'-Trehalose 6-phosphate + H2O <=> alpha,alpha-Trehalose + Orthophosphate (R02778, EC 3.1.3.12). Catalysed by trehalose 6-phosphate phosphatase: otsB (WYH_00758).
* (S)-3-Methyl-2-oxopentanoic acid + Enzyme N6-(lipoyl)lysine <=> [Dihydrolipoyllysine-residue (2-methylpropanoyl)transferase] S-(2-methylbutanoyl)dihydrolipoyllysine + CO2 (R04225, EC 1.2.4.4). Catalysed by 2-oxoisovalerate dehydrogenase E1 component subunit alpha: bkdA1 (WYH_00347); 2-oxoisovalerate dehydrogenase E1 component subunit beta: bkdA2 (WYH_00348).
* Prephytoene diphosphate <=> all-trans-Phytoene + Diphosphate (R07270, EC 2.5.1.32). Catalysed by 15-cis-phytoene synthase: crtB.
* Episterol + 2 Ferrocytochrome b5 + Oxygen + 2 H+ <=> 5,7,24(28)-Ergostatrienol + 2 Ferricytochrome b5 + 2 H2O (R07505). Catalysed by Delta7-sterol 5-desaturase: WYH_02232.
* Enzyme N6-(dihydrolipoyl)lysine + NAD+ <=> Enzyme N6-(lipoyl)lysine + NADH + H+ (R07618, EC 1.8.1.4). Catalysed by dihydrolipoyl dehydrogenase: lpd3, lpd_1, lpd_2.

## Other genes on the map
* ppdK (WYH_00490): Pyruvate, phosphate dikinase [K01006; EC 2.7.9.1]
* plsX (WYH_00933): Phosphate acyltransferase [K03621; EC 2.3.1.274]
* WYH_02811: N-carbamoyl-D-amino acid hydrolase [K12251; EC 3.5.1.53]

## Modules complete in this genome
* Valine/isoleucine biosynthesis, pyruvate => valine / 2-oxobutanoate => isoleucine (M00019)
* Cysteine biosynthesis, serine => cysteine (M00021)
* Shikimate pathway, phosphoenolpyruvate + erythrose-4P => chorismate (M00022)
* Tryptophan biosynthesis, chorismate => tryptophan (M00023)
* Phenylalanine biosynthesis, chorismate => phenylpyruvate => phenylalanine (M00024)
* Histidine biosynthesis, PRPP => histidine (M00026)
* Tyrosine biosynthesis, chorismate => arogenate => tyrosine (M00040)
* Threonine biosynthesis, aspartate => homoserine => threonine (M00018)
* Lycopene biosynthesis, geranylgeranyl-PP => lycopene (M00097)
* Leucine biosynthesis, 2-oxoisovalerate => 2-oxoisocaproate (M00432)
* Zeaxanthin biosynthesis, lycopene => beta-carotene => zeaxanthin (M01045)

## Related pathways
* Glycolysis / Gluconeogenesis; Citrate cycle (TCA cycle); Pentose phosphate pathway; Ascorbate and aldarate metabolism; Steroid biosynthesis; Ubiquinone and other terpenoid-quinone biosynthesis; Arginine biosynthesis; Purine metabolism; Alanine, aspartate and glutamate metabolism; Glycine, serine and threonine metabolism; Monobactam biosynthesis; Cysteine and methionine metabolism; Valine, leucine and isoleucine degradation; Valine, leucine and isoleucine biosynthesis; Lysine biosynthesis; Carbapenem biosynthesis; Histidine metabolism; Tryptophan metabolism; Phenylalanine, tyrosine and tryptophan biosynthesis; Novobiocin biosynthesis; Cyanoamino acid metabolism; Starch and sucrose metabolism; Streptomycin biosynthesis; Glycerophospholipid metabolism; alpha-Linolenic acid metabolism; Glyoxylate and dicarboxylate metabolism; Butanoate metabolism; Riboflavin metabolism; Pantothenate and CoA biosynthesis; Porphyrin metabolism; Terpenoid backbone biosynthesis; Carotenoid biosynthesis; Biosynthesis of various alkaloids; Biosynthesis of various plant secondary metabolites
